A_muciniphila_BAA835 (cumbof/muODE): L-lysine biosynthesis II
Organism: an organism or community that the file does not name
6 reactions and 5 genes.

reaction | equation | compartment | EC | gene rule | PMID
rxn00313_c0: meso-2,6-diaminoheptanedioate carboxy-lyase (L-lysine-forming) | H+ + meso-2,6-Diaminopimelate → CO2 + L-Lysine | cytosol | 4.1.1.20 | NC_010655_1_725 | -
rxn00337_c0: ATP:L-aspartate 4-phosphotransferase | ATP + L-Aspartate ⇌ ADP + 4-Phospho-L-aspartate | cytosol | 2.7.2.4 | NC_010655_1_1975 | -
rxn01643_c0: L-Aspartate-4-semialdehyde:NADP+ oxidoreductase (phosphorylating) | Phosphate + NADP + L-Aspartate4-semialdehyde ⇌ H+ + NADPH + 4-Phospho-L-aspartate | cytosol | 1.2.1.11 | NC_010655_1_1267 | -
rxn01644_c0: L-Aspartate-4-semialdehyde hydro-lyase (adding pyruvate and cyclizing) | Pyruvate + L-Aspartate4-semialdehyde → H2O + H+ + (2S,4S)-4-Hydroxy-2,3,4,5-tetrahydrodipicolinate | cytosol | 4.3.3.7 | NC_010655_1_258 | -
rxn02928_c0: 2,3,4,5-Tetrahydrodipicolinate:NAD+ oxidoreductase | H+ + NADH + (2S,4S)-4-Hydroxy-2,3,4,5-tetrahydrodipicolinate → H2O + NAD + tetrahydrodipicolinate | cytosol | 1.17.1.8 | NC_010655_1_257 | -
rxn02929_c0: 2,3,4,5-Tetrahydrodipicolinate:NADP+ oxidoreductase | H+ + NADPH + (2S,4S)-4-Hydroxy-2,3,4,5-tetrahydrodipicolinate → H2O + NADP + tetrahydrodipicolinate | cytosol | 1.17.1.8 | NC_010655_1_257 | -